MegaModel for ASV00007 from 2 GCFs (ModelSEED/ProjectNotebooks): O-glycan degradation
Organism: Akkermansia muciniphila ATCC BAA-835
15 reactions.
The model file names no subsystems; reactions are grouped by the subsystem or pathway that their identifiers have in BiGG, VMH, KEGG or MetaCyc, so a group may be only a fragment of its pathway.

1. Beta-galactosidase, mucin-type O-glycans, extracellular, periplasmatic (GALASE_OGLYCAN1epp)
   H2O + F1alpha -> D-Galactose + Core 6  (periplasm)

2. N-acetylglucosaminidase, mucin-type O-glycans, extracellular, periplasmatic (GLCNACASE_OGLYCAN1epp)
   Core 6 + H2O -> Tn antigen + N-acetyl-D-glucosamine  (periplasm)

3. N-acetylgalactosaminidase, mucin-type O-glycans, extracellular, periplasmatic (GALNACASE_OGLYCAN1epp)
   Tn antigen + H2O -> protein-linked serine or threonine residue (O-glycosylation site) + N-acetyl-D-galactosamine  (periplasm)

4. Beta-galactosidase, mucin-type O-glycans, extracellular, periplasmatic (GALASE_OGLYCAN3epp)
   Core 8 + H2O -> Tn antigen + D-Galactose  (periplasm)

5. N-acetylgalactosaminidase, mucin-type O-glycans, extracellular, periplasmatic (GALNACASE_OGLYCAN2epp)
   Core 5 + H2O -> Tn antigen + N-acetyl-D-galactosamine  (periplasm)

6. N-acetylgalactosaminidase, mucin-type O-glycans, extracellular, periplasmatic (GALNACASE_OGLYCAN3epp)
   Core 7 + H2O -> Tn antigen + N-acetyl-D-galactosamine  (periplasm)

7. N-acetylglucosaminidase, mucin-type O-glycans, extracellular, periplasmatic (GLCNACASE_OGLYCAN2epp)
   GlcNAc-alpha-1,4-Core 2 + H2O -> N-acetyl-D-glucosamine + Core 2  (periplasm)

8. N-acetylglucosaminidase, mucin-type O-glycans, extracellular, periplasmatic (GLCNACASE_OGLYCAN3epp)
   Core 2 + H2O -> T antigen (core 1) + N-acetyl-D-glucosamine  (periplasm)

9. Beta-galactosidase, mucin-type O-glycans, extracellular, periplasmatic (GALASE_OGLYCAN2epp)
   T antigen (core 1) + H2O -> Tn antigen + D-Galactose  (periplasm)

10. N-acetylglucosaminidase, mucin-type O-glycans, extracellular, periplasmatic (GLCNACASE_OGLYCAN4epp)
   GlcNAc-alpha-1,4-Core 1 + H2O -> T antigen (core 1) + N-acetyl-D-glucosamine  (periplasm)

11. N-acetylglucosaminidase, mucin-type O-glycans, extracellular, periplasmatic (GLCNACASE_OGLYCAN5epp)
   Core 4 + H2O -> N-acetyl-D-glucosamine + Core 3  (periplasm)

12. N-acetylglucosaminidase, mucin-type O-glycans, extracellular, periplasmatic (GLCNACASE_OGLYCAN6epp)
   Core 3 + H2O -> Tn antigen + N-acetyl-D-glucosamine  (periplasm)

13. Sialidase, mucin-type O-glycans, extracellular, periplasmatic (SIAASE_OGLYCAN1epp)
   sialyl-Tn antigen + H2O -> Tn antigen + N-acetylneuraminate  (periplasm)

14. Sialidase, mucin-type O-glycans, extracellular, periplasmatic (SIAASE_OGLYCAN2epp)
   disialyl-T antigen + H2O -> sialyl-T antigen + N-acetylneuraminate  (periplasm)

15. Sialidase, mucin-type O-glycans, extracellular, periplasmatic (SIAASE_OGLYCAN3epp)
   H2O + sialyl-T antigen -> T antigen (core 1) + N-acetylneuraminate  (periplasm)